UTP and CTP de novo biosynthesis in an organism or community that the file does not name
Subsystem of output_pathwaytools_sf301 (PaulineGHG/aucomana), a genome-scale metabolic model of an organism or community that the file does not name. It holds 3 reactions and 3 genes.

1. uridylate kinase
   ATP + UMP -> ADP + UDP  (cytosol)
   Genes: SF0161

2. nucleoside diphosphate kinase
   UDP + ATP -> UTP + ADP  (cytosol)
   Genes: SF2564

3. CTP synthetase
   ATP + L-glutamine + UTP + H2O -> 2 H+ + ADP + phosphate + CTP + L-glutamate  (cytosol)
   Genes: SF2795

Genes: SF2795, SF0161, SF2564